Pentose and glucuronate interconversions in an organism or community that the file does not name
Subsystem of SRR9275180.asm1 (Gibbons-Lab/2021_microbiome_course_data), a genome-scale metabolic model of an organism or community that the file does not name. It holds 6 reactions and 3 genes.
The model file names no subsystems; reactions are grouped by the subsystem or pathway that their identifiers have in BiGG, VMH, KEGG or MetaCyc, so a group may be only a fragment of its pathway.

reaction | equation | compartment | EC | gene rule | PMID
ABFA: Alpha-N-arabinofuranosidase | Alpha-L-Arabinan (3 subunits) + 2 H2O -> 3 L-Arabinose | extracellular space | - | k141_61_39 | -
ABTpp2: D-arabinitol transport in via proton symporter | D-Arabitol [extracellular space] + H+ [extracellular space] -> D-Arabitol [cytosol] + H+ [cytosol] | several | - | k141_61_78 | -
ABTDG: D-arabitol dehydrogenase | D-Arabitol + NAD+ <-> H+ + NADH + D-Xylulose | cytosol | 1.1.1.11 | - | -
ARABR: Arabinose reductase | L-Arabinose + H+ + NADPH -> L Arabinitol + NADP+ | cytosol | 1.1.1.2, 1.1.1.21 | k141_2_38 | -
Rbtt2: Ribitol transport in via proton symporter | H+ [extracellular space] + Ribitol [extracellular space] -> H+ [cytosol] + Ribitol [cytosol] | several | - | k141_61_78 | -
RBTDG: Ribitol dehydrogenase | NAD+ + Ribitol <-> H+ + NADH + D-Ribulose | cytosol | 1.1.1.56 | - | -

Genes: k141_61_39, k141_61_78, k141_2_38